AGORA2 Staphylococcus aureus M0270: Transport, extracellular (part 2 of 2)
Organism: Staphylococcus aureus M0270
190 reactions and 146 genes.

89. Glycyl-L-proline transport via ABC system (GLYPROabc)
   ATP [cytosol] + Glycylproline [extracellular space] + H2O [cytosol] -> ADP [cytosol] + Glycylproline [cytosol] + H+ [cytosol] + phosphate [cytosol]
   Genes: (B957_RS12260 or B957_RS12240) or (B957_RS12270 or B957_RS12230) or (B957_RS12255 or B957_RS12235) or B957_RS05685 or (B957_RS12245 or B957_RS12250 or B957_RS07990)

90. Glycyl-L-tyrosine transport via ABC system (GLYTYRabc)
   ATP [cytosol] + Glycyl-L-tyrosine [extracellular space] + H2O [cytosol] -> ADP [cytosol] + Glycyl-L-tyrosine [cytosol] + H+ [cytosol] + phosphate [cytosol]
   Genes: (B957_RS12260 or B957_RS12240) or (B957_RS12270 or B957_RS12230) or (B957_RS12255 or B957_RS12235) or B957_RS05685 or (B957_RS07990 or B957_RS12245 or B957_RS12250)

91. Glycine Reversible Transport via Proton Symport (GLYt2r)
   Glycine [extracellular space] + H+ [extracellular space] <-> Glycine [cytosol] + H+ [cytosol]
   Genes: 1224924.3.2300_7.peg or 1224924.3.271_7.peg

92. H2O Transport via Diffusion (H2Ot)
   H2O [extracellular space] <-> H2O [cytosol]

93. h2s transport (diffusion) (H2St)
   Hydrogen sulfide [extracellular space] <-> Hydrogen sulfide [cytosol]

94. Heme transport via ABC system (HEMEti), EC 3.6.3.41
   ATP [cytosol] + H2O [cytosol] + Protoheme [extracellular space] -> ADP [cytosol] + H+ [cytosol] + Protoheme [cytosol] + phosphate [cytosol]
   Genes: B957_RS04280 and B957_RS04275 and (B957_RS04285 or B957_RS12475 or B957_RS07390)

95. Mercury (Hg+2) ABC transporter (HG2abc)
   ATP [cytosol] + H2O [cytosol] + Hg2+ [cytosol] -> ADP [cytosol] + H+ [cytosol] + Hg2+ [extracellular space] + phosphate [cytosol]
   Genes: B957_RS06125

96. Transport of L-Histidine by Y+ Transporter (HISCAT1)
   L-histidine [cytosol] <-> L-histidine [extracellular space]
   Genes: 1224924.3.150_16.peg

97. L-isoleucine reversible transport via proton symport (ILEt2r)
   H+ [extracellular space] + L-isoleucine [extracellular space] <-> H+ [cytosol] + L-isoleucine [cytosol]
   Genes: B957_RS14735 or B957_RS07740 or B957_RS08325

98. Transport of L-Isoleucine  via Sodium Symport (ILEt4)
   L-isoleucine [extracellular space] + Sodium [extracellular space] -> L-isoleucine [cytosol] + Sodium [cytosol]
   Genes: 1224924.3.1966_27.peg

99. Inosine Transport in via Proton Symport, Reversible (INSt2)
   H+ [extracellular space] + Inosine [extracellular space] <-> H+ [cytosol] + Inosine [cytosol]
   Genes: B957_RS10020

100. Lactose transport via PEP:Pyr PTS (LACpts), EC 2.8.3.1
   Lactose [extracellular space] + Phosphoenolpyruvate [cytosol] -> Lactose 6-phosphate [cytosol] + Pyruvate [cytosol]
   Genes: B957_RS04350 or B957_RS04355 or B957_RS04350

101. L-leucine reversible transport via proton symport (LEUt2r)
   H+ [extracellular space] + L-leucine [extracellular space] <-> H+ [cytosol] + L-leucine [cytosol]
   Genes: B957_RS08325 or B957_RS07740 or B957_RS14735

102. Transport of L-Leucine via Sodium Symport (LEUt4)
   L-leucine [extracellular space] + Sodium [extracellular space] -> L-leucine [cytosol] + Sodium [cytosol]
   Genes: 1224924.3.1966_27.peg

103. L-lysine transport out via proton antiport (cytoplasm to extracellular) (LYSt3)
   H+ [extracellular space] + L-lysine [cytosol] -> H+ [cytosol] + L-lysine [extracellular space]
   Genes: B957_RS11405

104. L-Lactate Reversible Transport via Proton Symport (L_LACt2r)
   H+ [extracellular space] + L-lactate [extracellular space] <-> H+ [cytosol] + L-lactate [cytosol]
   Genes: B957_RS07365 or B957_RS05195

105. na1[c]/malate symporter (MALNAt)
   L-malate [extracellular space] + Sodium [extracellular space] <-> L-malate [cytosol] + Sodium [cytosol]
   Genes: B957_RS06800

106. L-malate reversible transport via proton symport (MALt2r)
   H+ [extracellular space] + L-malate [extracellular space] <-> H+ [cytosol] + L-malate [cytosol]
   Genes: B957_RS06800

107. maltohexaose transport via ABC system (MALTHXabc)
   ATP [cytosol] + H2O [cytosol] + Maltohexaose [extracellular space] -> ADP [cytosol] + H+ [cytosol] + Maltohexaose [cytosol] + phosphate [cytosol]
   Genes: B957_RS07885 or B957_RS07890 or B957_RS07875 or B957_RS07880

108. Maltotriose transport via ABC system (MALTTRabc), EC 3.6.3
   ATP [cytosol] + H2O [cytosol] + maltotriose [extracellular space] -> ADP [cytosol] + H+ [cytosol] + maltotriose [cytosol] + phosphate [cytosol]
   Genes: B957_RS07890 and B957_RS07885 and B957_RS07880 and B957_RS07875

109. maltose transport via ABC system (MALTabc), EC 3.6.3.19
   ATP [cytosol] + H2O [cytosol] + Maltose [extracellular space] -> ADP [cytosol] + H+ [cytosol] + Maltose [cytosol] + phosphate [cytosol]
   Genes: B957_RS07875 or B957_RS07875 or (B957_RS07880 and B957_RS07885 and B957_RS07890)

110. maltose transport via PEP:Pyr PTS (MALTpts)
   Maltose [extracellular space] + Phosphoenolpyruvate [cytosol] -> Maltose 6-phosphate [cytosol] + Pyruvate [cytosol]
   Genes: B957_RS08015 and unknown gene and B957_RS12700 and B957_RS08015

111. Mannose-6-phosphate transport via phosphate antiport (MAN6Pt6_2)
   D-Mannose 6-phosphate [extracellular space] + 2 phosphate [cytosol] -> D-Mannose 6-phosphate [cytosol] + 2 phosphate [extracellular space]
   Genes: B957_RS07915

112. mannose transport via ABC transporter (MANabc)
   ATP [cytosol] + H2O [cytosol] + D-Mannose [extracellular space] -> ADP [cytosol] + H+ [cytosol] + D-Mannose [cytosol] + phosphate [cytosol]

113. D-mannose transport via PEP:Pyr PTS (MANpts)
   D-Mannose [extracellular space] + Phosphoenolpyruvate [cytosol] -> D-Mannose 6-phosphate [cytosol] + Pyruvate [cytosol]
   Genes: unknown gene and B957_RS06540 and B957_RS12700 and B957_RS06540 and B957_RS06540

114. L-methionyl-L-alanine transport via ABC system (METALAabc)
   ATP [cytosol] + H2O [cytosol] + L-methionyl-L-alanine [extracellular space] -> ADP [cytosol] + H+ [cytosol] + L-methionyl-L-alanine [cytosol] + phosphate [cytosol]
   Genes: (B957_RS12240 or B957_RS12260) or (B957_RS12270 or B957_RS12230) or (B957_RS12255 or B957_RS12235) or B957_RS05685 or (B957_RS12245 or B957_RS12250 or B957_RS07990)

115. D-methionine transport via ABC system (METDabc)
   ATP [cytosol] + H2O [cytosol] + D-Methionine [extracellular space] -> ADP [cytosol] + H+ [cytosol] + D-Methionine [cytosol] + phosphate [cytosol]
   Genes: unknown gene and (B957_RS08960 or B957_RS11475) and (B957_RS08955 or B957_RS11470)

116. L-methionine S-oxide transport via ABC system (METSOX1abc)
   ATP [cytosol] + H2O [cytosol] + L-Methionine Sulfoxide [extracellular space] -> ADP [cytosol] + H+ [cytosol] + L-Methionine Sulfoxide [cytosol] + phosphate [cytosol]
   Genes: (B957_RS08955 or B957_RS11470) and unknown gene and (B957_RS11475 or B957_RS08960)

117. L-methionine R-oxide transport via ABC system (METSOX2abc)
   ATP [cytosol] + H2O [cytosol] + L-methionine-R-sulfoxide [extracellular space] -> ADP [cytosol] + H+ [cytosol] + L-methionine-R-sulfoxide [cytosol] + phosphate [cytosol]
   Genes: (B957_RS11470 or B957_RS08955) and (B957_RS08960 or B957_RS11475) and unknown gene

118. L-methionine transport via ABC system (METabc)
   ATP [cytosol] + H2O [cytosol] + L-methionine [extracellular space] -> ADP [cytosol] + H+ [cytosol] + L-methionine [cytosol] + phosphate [cytosol]
   Genes: 1224924.3.1312_23.peg or 1224924.3.511_28.peg or 1224924.3.513_26.peg or 1224924.3.961_23.peg

119. L-methionine reversible transport via proton symport (METt2r)
   H+ [extracellular space] + L-methionine [extracellular space] <-> H+ [cytosol] + L-methionine [cytosol]
   Genes: 1224924.3.160.peg

120. Menaquinone Secretion/ Uptake (Menaquinone 8) (MK8t)
   Menaquinone 8 [cytosol] <-> Menaquinone 8 [extracellular space]

121. mannitol transport via PEP:Pyr PTS (MNLpts)
   D-Mannitol [extracellular space] + Phosphoenolpyruvate [cytosol] -> D-Mannitol 1-phosphate [cytosol] + Pyruvate [cytosol]
   Genes: unknown gene and B957_RS09755 and B957_RS09755 and B957_RS09765 and B957_RS12700

122. manganese transport via ABC system (MNabc), EC 3.6.3.35
   ATP [cytosol] + H2O [cytosol] + Mn2+ [extracellular space] -> ADP [cytosol] + H+ [cytosol] + Mn2+ [cytosol] + phosphate [cytosol]
   Genes: B957_RS10565 and unknown gene and B957_RS10560 and B957_RS10570

123. manganese transport in via proton symport (MNt2)
   H+ [extracellular space] + Mn2+ [extracellular space] -> H+ [cytosol] + Mn2+ [cytosol]
   Genes: B957_RS12805

124. Menaquinone 7 secretion (MQN7te)
   Menaquinone 7 [cytosol] -> Menaquinone 7 [extracellular space]

125. Nicotinic acid transport by proton symport reversible (NACt2r)
   H+ [cytosol] + Nicotinate [cytosol] <-> H+ [extracellular space] + Nicotinate [extracellular space]

126. sodium transport out via proton antiport (NAt3)
   H+ [extracellular space] + Sodium [cytosol] -> H+ [cytosol] + Sodium [extracellular space]
   Genes: (B957_RS05550 or B957_RS10550 or B957_RS12340) or ((B957_RS05550 or B957_RS10550 or B957_RS12340) and B957_RS04865)

127. Nicotinamide transport by proton symport reversible (NCAMt2r)
   H+ [cytosol] + Nicotinamide [cytosol] <-> H+ [extracellular space] + Nicotinamide [extracellular space]

128. Transport of Ammonium ion (NH4tb), EC 3.2.1.18
   Ammonium [extracellular space] <-> Ammonium [cytosol]

129. nickel transport via ABC system (NIabc), EC 3.6.3.24
   ATP [cytosol] + H2O [cytosol] + nickel [extracellular space] -> ADP [cytosol] + H+ [cytosol] + nickel [cytosol] + phosphate [cytosol]
   Genes: B957_RS06815

130. nitrate transport in via proton symport (NO3t2)
   H+ [extracellular space] + Nitrate [extracellular space] -> H+ [cytosol] + Nitrate [cytosol]
   Genes: B957_RS05295

131. nitrate transport in via nitrite antiport (NO3t7)
   Nitrite [cytosol] + Nitrate [extracellular space] -> Nitrite [extracellular space] + Nitrate [cytosol]
   Genes: 1224924.3.222_15.peg

132. O2 transport in via diffusion (O2t5i)
   O2 [extracellular space] -> O2 [cytosol]

133. Lead (Pb+2) ABC transporter (PBt)
   ATP [cytosol] + H2O [cytosol] + Lead [cytosol] -> ADP [cytosol] + H+ [cytosol] + Lead [extracellular space] + phosphate [cytosol]
   Genes: B957_RS06125

134. pimelate transport via diffusion, reversible (PIMEtr)
   Pimelate [extracellular space] <-> Pimelate [cytosol]

135. phosphate transport via ABC system (PIabc), EC 3.6.3.27
   ATP [cytosol] + H2O [cytosol] + phosphate [extracellular space] -> ADP [cytosol] + H+ [cytosol] + 2 phosphate [cytosol]
   Genes: B957_RS14630 and B957_RS14635 and B957_RS14640 and B957_RS14645

136. PIt6b irreversible (PIt6bi)
   H+ [extracellular space] + phosphate [extracellular space] -> H+ [cytosol] + phosphate [cytosol]
   Genes: B957_RS10725

137. PIt7ir
   3 Sodium [extracellular space] + phosphate [extracellular space] -> 3 Sodium [cytosol] + phosphate [cytosol]
   Genes: B957_RS07340

138. Pantothenate sodium symporter (PNTOt4)
   Sodium [extracellular space] + (R)-Pantothenate [extracellular space] -> Sodium [cytosol] + (R)-Pantothenate [cytosol]
   Genes: 1224924.3.2502_1.peg

139. Diphosphate export via proton symport (PPIt2e)
   H+ [cytosol] + Diphosphate [cytosol] -> H+ [extracellular space] + Diphosphate [extracellular space]
   Genes: B957_RS10725

140. Transport of Proline via Pat4 (PROPAT4te)
   L-proline [extracellular space] <-> L-proline [cytosol]
   Genes: B957_RS10280

141. L proline transport in via proton symport (PROt2)
   H+ [extracellular space] + L-proline [extracellular space] -> H+ [cytosol] + L-proline [cytosol]
   Genes: B957_RS10280

142. Na+/Proline-L Symporter (PROt4)
   Sodium [extracellular space] + L-proline [extracellular space] -> Sodium [cytosol] + L-proline [cytosol]
   Genes: B957_RS17545

143. Putrescine-ABC transport (PTRCabc), EC 3.6.3.31
   ATP [cytosol] + H2O [cytosol] + Putrescine [extracellular space] -> ADP [cytosol] + H+ [cytosol] + phosphate [cytosol] + Putrescine [cytosol]
   Genes: B957_RS12775 and B957_RS12780 and B957_RS12785 and unknown gene and B957_RS12790 and unknown genes

144. riboflavin transport in via proton symport reversible (RIBFLVt2r)
   H+ [extracellular space] + Riboflavin [extracellular space] <-> H+ [cytosol] + Riboflavin [cytosol]
   Genes: B957_RS15095

145. salicin transport via PEP:Pyr PTS (SALCpts)
   Phosphoenolpyruvate [cytosol] + Salicin [extracellular space] -> Pyruvate [cytosol] + Salicin 6-phosphate [cytosol]
   Genes: unknown gene and B957_RS12700 and unknown genes

146. D sorbitol transport via PEPPyr PTS (SBTpts)
   Phosphoenolpyruvate [cytosol] + D-glucitol [extracellular space] -> Pyruvate [cytosol] + D-Sorbitol 6-phosphate [cytosol]
   Genes: unknown gene and B957_RS12700 and unknown genes

147. L-serine reversible transport via proton symport (SERt2r)
   H+ [extracellular space] + L-serine [extracellular space] <-> H+ [cytosol] + L-serine [cytosol]
   Genes: B957_RS16360 or B957_RS05545

148. Siroheme transport via ABC system (SHEMEabc)
   ATP [cytosol] + H2O [cytosol] + Siroheme [extracellular space] -> ADP [cytosol] + H+ [cytosol] + phosphate [cytosol] + Siroheme [cytosol]

149. sulfate transport in via proton symport (SO4t2)
   H+ [extracellular space] + sulfate [extracellular space] <-> H+ [cytosol] + sulfate [cytosol]

150. spermidine transport via ABC system (SPMDabc), EC 3.6.3.31
   ATP [cytosol] + H2O [cytosol] + Spermidine [extracellular space] -> ADP [cytosol] + H+ [cytosol] + phosphate [cytosol] + Spermidine [cytosol]
   Genes: B957_RS12790 and unknown genes and B957_RS12780 and B957_RS12775 and unknown gene and B957_RS12785

151. succinate transport via proton symport (SUCCt2r)
   H+ [extracellular space] + Succinate [extracellular space] <-> H+ [cytosol] + Succinate [cytosol]

152. sucrose transport via PEP:Pyr PTS (SUCpts), EC 2.7.1.69
   Phosphoenolpyruvate [cytosol] + Sucrose [extracellular space] -> Pyruvate [cytosol] + Sucrose 6-phosphate [cytosol]
   Genes: unknown gene and B957_RS05250 and B957_RS12700 and B957_RS05250

153. Thymidine Transport in via Proton Symport Reversible (THMDt2r)
   H+ [extracellular space] + Thymidine [extracellular space] <-> H+ [cytosol] + Thymidine [cytosol]
   Genes: B957_RS10020

154. Thymidine Transport in via Sodium Symport (THMDt4)
   Sodium [extracellular space] + Thymidine [extracellular space] -> Sodium [cytosol] + Thymidine [cytosol]
   Genes: B957_RS08355

155. thiamine transport via ABC system (THMabc)
   ATP [cytosol] + H2O [cytosol] + Thiamin [extracellular space] -> ADP [cytosol] + H+ [cytosol] + phosphate [cytosol] + Thiamin [cytosol]

156. Thiamine Transprot (Passive - Red Blood Cell) (THMtrbc)
   Thiamin [extracellular space] <-> Thiamin [cytosol]

157. Trimethylamine N-oxide transport via proton symport, reversible (TMAOt2r)
   H+ [extracellular space] + Trimethylamine N-oxide [extracellular space] <-> H+ [cytosol] + Trimethylamine N-oxide [cytosol]

158. Trimethylamine transport via proton symport, reversible (TMAt2r)
   H+ [extracellular space] + trimethylamine [extracellular space] <-> H+ [cytosol] + trimethylamine [cytosol]

159. trehalose transport via PEP:Pyr PTS (TREpts), EC 2.7.1.69
   Phosphoenolpyruvate [cytosol] + Trehalose [extracellular space] -> Pyruvate [cytosol] + alpha,alpha-Trehalose 6-phosphate [cytosol]
   Genes: unknown gene and B957_RS09015 and B957_RS09015 and B957_RS12700

160. uracil transport in via proton symport (URAt2)
   H+ [extracellular space] + uracil [extracellular space] -> H+ [cytosol] + uracil [cytosol]
   Genes: B957_RS13335

161. Urea Transport via Facilitate Diffusion (UREAt)
   Urea [extracellular space] <-> Urea [cytosol]
   Genes: B957_RS04800

162. Uridine Transport in via Proton Symport Reversible (URIt2r)
   H+ [extracellular space] + Uridine [extracellular space] <-> H+ [cytosol] + Uridine [cytosol]
   Genes: B957_RS10020

163. Uridine Transport in via Sodium Symport (URIt4)
   Sodium [extracellular space] + Uridine [extracellular space] -> Sodium [cytosol] + Uridine [cytosol]
   Genes: B957_RS08355

164. L-valine reversible transport via proton symport (VALt2r)
   H+ [extracellular space] + L-valine [extracellular space] <-> H+ [cytosol] + L-valine [cytosol]
   Genes: B957_RS07740 or B957_RS14735 or B957_RS08325

165. L-Valine Transport in via Sodium Symport (VALt4)
   Sodium [extracellular space] + L-valine [extracellular space] -> Sodium [cytosol] + L-valine [cytosol]
   Genes: 1224924.3.1966_27.peg

166. xanthine transport in via proton symport (XANt2)
   H+ [extracellular space] + Xanthine [extracellular space] -> H+ [cytosol] + Xanthine [cytosol]
   Genes: 1224924.3.913.peg

167. zinc transport via ABC system (ZNabc), EC 3.6.3.5
   ATP [cytosol] + H2O [cytosol] + Zinc [extracellular space] -> ADP [cytosol] + H+ [cytosol] + phosphate [cytosol] + Zinc [cytosol]
   Genes: B957_RS15715 and unknown gene and B957_RS15710

168. Major Facilitator (Mfs) Tcdb:2.A.18.6.3 (r1144)
   L-glutamate [extracellular space] + Sodium [extracellular space] -> L-glutamate [cytosol] + Sodium [cytosol]
   Genes: B957_RS05085

169. Free Diffusion (r1421)
   formaldehyde [extracellular space] <-> formaldehyde [cytosol]

170. Major Facilitator(MFS) TCDB:2.A.1.14.6 (r2137)
   Chloride [extracellular space] <-> Chloride [cytosol]

171. 7-Aminoclonazepam transport, reversible, hypothetical reaction (t7ACZP)
   7-Aminoclonazepam [extracellular space] <-> 7-Aminoclonazepam [cytosol]

172. 7-Amino Nitrozepam transport, reversible, hypothetical reaction (tANZP)
   7-Amino Nitrozepam [extracellular space] <-> 7-Amino Nitrozepam [cytosol]

173. Chloramphenicol transport, reversible, hypothetical reaction (tCAP)
   Chloramphenicol [extracellular space] <-> Chloramphenicol [cytosol]

174. Clonazepam transport, reversible, hypothetical reaction (tCZP)
   Clonazepam [extracellular space] <-> Clonazepam [cytosol]

175. Nitrosochloramphenicol transport, reversible, hypothetical reaction (tNCAP)
   Nitrosochloramphenicol [extracellular space] <-> Nitrosochloramphenicol [cytosol]

176. Nitrazepam transport, reversible, hypothetical reaction (tNZP)
   Nitrazepam, Benzalin, Neozepam [extracellular space] <-> Nitrazepam, Benzalin, Neozepam [cytosol]

177. Adenosylcobalamin transport via ABC system (ADOCBLabc)
   Adenosylcobalamin [extracellular space] + ATP [cytosol] + H2O [cytosol] -> Adenosylcobalamin [cytosol] + ADP [cytosol] + H+ [cytosol] + phosphate [cytosol]
   Genes: 1224924.3.1110_55.peg or 1224924.3.12_55.peg

178. Release of B12 by SIMPle Diffusion (CBLTDe)
   Adenosylcobalamin [cytosol] -> Adenosylcobalamin [extracellular space]

179. Cob(1)alamin transport via ABC system (CBL1abc), EC 3.6.3.33
   ATP [cytosol] + Cob(I)alamin [extracellular space] + H2O [cytosol] -> ADP [cytosol] + Cob(I)alamin [cytosol] + H+ [cytosol] + phosphate [cytosol]

180. Cobalamin secretion (CBl1te)
   Cob(I)alamin [cytosol] -> Cob(I)alamin [extracellular space]

181. Copper transport via ABC system (Cuabc), EC 3.6.3.4
   ATP [cytosol] + Cu2+ [extracellular space] + H2O [cytosol] -> ADP [cytosol] + Cu2+ [cytosol] + H+ [cytosol] + phosphate [cytosol]
   Genes: B957_RS06125

182. Copper export via ATPase (Cut1), EC 3.6.3, 3.6.3.4
   ATP [cytosol] + Cu2+ [cytosol] + H2O [cytosol] -> ADP [cytosol] + Cu2+ [extracellular space] + H+ [cytosol] + phosphate [cytosol]
   Genes: B957_RS06125

183. H+/K+ Gastric/Non-Gastric P-ATPase And ABC ATPase (HKt), EC 3.6.3.10, 3.6.3.12
   ATP [cytosol] + H2O [cytosol] + potassium [extracellular space] -> ADP [cytosol] + H+ [extracellular space] + potassium [cytosol] + phosphate [cytosol]
   Genes: (B957_RS07205 or B957_RS09385) or (B957_RS07200 or B957_RS09390) or (B957_RS07210 or B957_RS09380)

184. potassium transport via uniport reversible (facilitated diffusion) (Kt1r)
   potassium [extracellular space] <-> potassium [cytosol]

185. potassium proton antiporter irreversible (Kt3)
   H+ [extracellular space] + potassium [cytosol] -> H+ [cytosol] + potassium [extracellular space]
   Genes: B957_RS12720

186. ammonium transport out via K+ antiport (NH4t4)
   potassium [cytosol] + Ammonium [extracellular space] -> potassium [extracellular space] + Ammonium [cytosol]
   Genes: B957_RS18170

187. magnesium transport via ABC system (MG2abc), EC 3.6.3.2
   ATP [cytosol] + H2O [cytosol] + magnesium [extracellular space] -> ADP [cytosol] + H+ [cytosol] + magnesium [cytosol] + phosphate [cytosol]

188. magnesium transport in/out via permease (no H+) (MGt5)
   magnesium [cytosol] <-> magnesium [extracellular space]
   Genes: B957_RS05245 or B957_RS05095

189. D-ribose transport out via ABC system (RIBABCte)
   ATP [cytosol] + H2O [cytosol] + D-ribose [cytosol] -> ADP [cytosol] + H+ [cytosol] + phosphate [cytosol] + D-ribose [extracellular space]
   Genes: unknown genes and B957_RS08150 and unknown gene

190. D-ribose transport via ABC system (RIBabc), EC 3.6.3.17
   ATP [cytosol] + H2O [cytosol] + D-ribose [extracellular space] -> ADP [cytosol] + H+ [cytosol] + phosphate [cytosol] + D-ribose [cytosol]
   Genes: (unknown gene and B957_RS08150 and unknown genes or B957_RS08155